Path2Models BMID000000141637: Streptomycin biosynthesis
Organism: Escherichia coli 'BL21-Gold(DE3)pLysS AG'
7 reactions and 9 genes.
The model assigns no subsystems; reactions are grouped by the KEGG pathway of their KEGG reaction, so a group may be only a fragment of its pathway. Arrows are two-way because the pipeline did not curate directions.

1. ATP:D-glucose 6-phosphotransferase (MNXR2720_i), EC 2.7.1.1, 2.7.1.2
   H(+) + beta-D-glucose 6-phosphate(2-) + ADP <=> ATP + D-glucopyranose  (intracellular)
   Genes: ECBD_1284
   KEGG R00299

2. 1D-myo-Inositol 3-phosphate phosphohydrolase (MNXR3546_i), EC 3.1.3.25
   H2O + 1D-myo-inositol 3-phosphate(2-) <=> myo-inositol + phosphate  (intracellular)
   Genes: ECBD_1151
   KEGG R01187

3. dTDP-6-deoxy-L-talose:NADP+ 4-oxidoreductase (MNXR19172_i), EC 1.1.1.133, 1.1.1.134
   H(+) + dTDP-4-dehydro-6-deoxy-L-mannose(2-) + NADPH <=> NADP(+) + dTDP-6-deoxy-beta-L-mannose  (intracellular)
   Genes: ECBD_1615
   KEGG R02776, R02777

4. dTDP-4-dehydro-6-deoxy-D-glucose 3,5-epimerase (MNXR20325_i), EC 5.1.3.13
   dTDP-4-dehydro-6-deoxy-L-mannose(2-) <=> dTDP-4-dehydro-6-deoxy-alpha-D-glucose  (intracellular)
   Genes: ECBD_1617
   KEGG R06514

5. dTDPglucose 4,6-hydro-lyase (MNXR5009_i), EC 4.2.1.46
   H2O + dTDP-4-dehydro-6-deoxy-alpha-D-glucose <=> dTDP-alpha-D-glucose  (intracellular)
   Genes: ECBD_1614 or ECBD_4251
   KEGG R06513

6. dTTP:alpha-D-glucose-1-phosphate thymidylyltransferase (MNXR31449_i), EC 2.7.7.24, 2.7.7.33
   H(+) + diphosphate(3-) + dTDP-alpha-D-glucose <=> H(+) + dTTP(3-) + alpha-D-glucose 1-phosphate(2-)  (intracellular)
   Genes: ECBD_1616 or ECBD_4250
   KEGG R02328

7. alpha-D-Glucose 1-phosphate 1,6-phosphomutase (MNXR53829_i), EC 5.4.2.2, 5.4.2.5
   beta-D-glucose 6-phosphate(2-) <=> alpha-D-glucose 1-phosphate(2-)  (intracellular)
   Genes: ECBD_2973
   KEGG R08639